# Cardiolipin Biosynthesis CL(i-12:0/i-22:0/i-21:0/a-15:0)[rac] (SMP0490748)

Organism: Homo sapiens
Category: Metabolite Pathway / Metabolic

## Description
Cardiolipin (CL) is an important component of the inner mitochondrial membrane where it constitutes about 20% of the total lipid composition. It is essential for the optimal function of numerous enzymes that are involved in mitochondrial energy metabolism (Wikipedia). Cardiolipin biosynthesis occurs mainly in the mitochondria, but there also exists an alternative synthesis route for CDP-diacylglycerol that takes place in the endoplasmic reticulum. This second route may supplement this pathway. All membrane-localized enzymes are coloured dark green in the image. First, dihydroxyacetone phosphate (or glycerone phosphate) from glycolysis is used by the cytosolic enzyme glycerol-3-phosphate dehydrogenase [NAD(+)] to synthesize sn-glycerol 3-phosphate. Second, the mitochondrial outer membrane enzyme glycerol-3-phosphate acyltransferase esterifies an acyl-group to the sn-1 position of sn-glycerol 3-phosphate to form 1-acyl-sn-glycerol 3-phosphate (lysophosphatidic acid or LPA). Third, the enzyme 1-acyl-sn-glycerol-3-phosphate acyltransferase converts LPA into phosphatidic acid (PA or 1,2-diacyl-sn-glycerol 3-phosphate) by esterifying an acyl-group to the sn-2 position of the glycerol backbone. PA is then transferred to the inner mitochondrial membrane to continue cardiolipin synthesis. Fourth, magnesium-dependent phosphatidate cytidylyltransferase catalyzes the conversion of PA into CDP-diacylglycerol. Fifth, CDP-diacylglycerol--glycerol-3-phosphate 3-phosphatidyltransferase synthesizes phosphatidylglycerophosphate (PGP). Sixth, phosphatidylglycerophosphatase and protein-tyrosine phosphatase dephosphorylates PGP to form phosphatidylglycerol (PG). Last, cardiolipin synthase catalyzes the synthesis of cardiolipin by transferring a phosphatidyl group from a second CDP-diacylglycerol to PG. It requires a divalent metal cation cofactor.

## Reactions among these elements
1. Dihydroxyacetone phosphate + NADH => Glycerol 3-phosphate + NAD; catalysed by Glycerol-3-phosphate dehydrogenase [NAD(+)], cytoplasmic (GPD1)
2. Isododecanoyl-CoA + Glycerol 3-phosphate => Coenzyme A + LysoPA(i-12:0/0:0); catalysed by Glycerol-3-phosphate acyltransferase (GPAM)
3. LysoPA(i-12:0/0:0) + Isodocosanoyl-CoA => PA(i-12:0/i-22:0) + Coenzyme A; catalysed by 1-Acyl-sn-glycerol-3-phosphate acyltransferase epsilon (AGPAT5)
4. Cytidine triphosphate + PA(i-12:0/i-22:0) => Pyrophosphate + CDP-DG(i-12:0/i-22:0); catalysed by Phosphatidate cytidylyltransferase 2 (CDS2)
5. CDP-DG(i-12:0/i-22:0) + Glycerol 3-phosphate => PGP(i-12:0/i-22:0) + Cytidine monophosphate; catalysed by CDP-diacylglycerol--glycerol-3-phosphate 3-phosphatidyltransferase, mitochondrial (PGS1)

## Proteins
Glycerol-3-phosphate dehydrogenase [NAD(+)], cytoplasmic (GPD1, P21695); 1-Acyl-sn-glycerol-3-phosphate acyltransferase epsilon (AGPAT5, Q9NUQ2); Phosphatidate cytidylyltransferase 2 (CDS2, O95674); CDP-diacylglycerol--glycerol-3-phosphate 3-phosphatidyltransferase, mitochondrial (PGS1, Q32NB8); Phosphatidylglycerophosphatase and protein-tyrosine phosphatase 1 (PTPMT1, Q8WUK0); Cardiolipin synthase (CRLS1, Q9UJA2); Glycerol-3-phosphate acyltransferase

## Genes in the diagram
GPAM

## Metabolites
CDP-DG(i-12:0/i-22:0); CDP-DG(i-21:0/a-15:0); Coenzyme A; Cytidine monophosphate; Cytidine triphosphate; Dihydroxyacetone phosphate; Glycerol 3-phosphate; Hydrogen Ion; Isodocosanoyl-CoA; Isododecanoyl-CoA; LysoPA(i-12:0/0:0); NAD; NADH; PA(i-12:0/i-22:0); PG(16:0/16:0); PGP(i-12:0/i-22:0); Phosphate; Pyrophosphate; Water

## References
PMID 16678169, PMID 21173190, PMID 22409430, PMID 16460752, PMID 24549054, PMID 7772607, PMID 14702039, PMID 17974005